# Cardiolipin Biosynthesis CL(16:1(9Z)/18:1(11Z)/18:2(9Z,12Z)/18:1(9Z)) (SMP0077864, PW078880)

Organism: Bos taurus
Category: Metabolic

## Summary
Cardiolipin (CL) is an important component of the inner mitochondrial membrane where it constitutes about 20% of the total lipid composition. It is essential for the optimal function of numerous enzymes that are involved in mitochondrial energy metabolism. (Wikipedia) Cardiolipin biosynthesis occurs mainly in the mitochondria, but there also exists an alternative synthesis route for CDP-diacylglycerol that takes place in the endoplasmic reticulum. This second route may supplement this pathway. All membrane-localized enzymes are coloured dark green in the image. First, dihydroxyacetone phosphate (or glycerone phosphate) from glycolysis is used by the cytosolic enzyme glycerol-3-phosphate dehydrogenase [NAD(+)] to synthesize sn-glycerol 3-phosphate. Second, the mitochondrial outer membrane enzyme glycerol-3-phosphate acyltransferase esterifies an acyl-group to the sn-1 position of sn-glycerol 3-phosphate to form 1-acyl-sn-glycerol 3-phosphate (lysophosphatidic acid or LPA). Third, the enzyme 1-acyl-sn-glycerol-3-phosphate acyltransferase converts LPA into phosphatidic acid (PA or 1,2-diacyl-sn-glycerol 3-phosphate) by esterifying an acyl-group to the sn-2 position of the glycerol backbone. PA is then transferred to the inner mitochondrial membrane to continue cardiolipin synthesis. Fourth, magnesium-dependent phosphatidate cytidylyltransferase catalyzes the conversion of PA into CDP-diacylglycerol. Fifth, CDP-diacylglycerol--glycerol-3-phosphate 3-phosphatidyltransferase synthesizes phosphatidylglycerophosphate (PGP). Sixth, phosphatidylglycerophosphatase and protein-tyrosine phosphatase dephosphorylates PGP to form phosphatidylglycerol (PG). Last, cardiolipin synthase catalyzes the synthesis of cardiolipin by transferring a phosphatidyl group from a second CDP-diacylglycerol to PG. It requires a divalent metal cation cofactor.

## Steps
1. NADH + Dihydroxyacetone phosphate + Hydrogen Ion => NAD + Glycerol 3-phosphate; enzyme: Glycerol-3-phosphate dehydrogenase [NAD(+)], cytoplasmic (GPD1)
2. Palmitoleyl-CoA + Glycerol 3-phosphate => Coenzyme A + LPA(16:1(9Z)/0:0); enzyme: Dihydroxyacetone phosphate acyltransferase (GNPAT)
3. LPA(16:1(9Z)/0:0) + cis-Vaccenoyl-CoA => Coenzyme A + PA(16:1(9Z)/18:1(11Z)); enzyme: 1-acyl-sn-glycerol-3-phosphate acyltransferase delta (AGPAT4)
4. Transport: PA(16:1(9Z)/18:1(11Z)) [Mitochondrial Outer Membrane] => PA(16:1(9Z)/18:1(11Z)) [Mitochondrial Inner Membrane]
5. PA(16:1(9Z)/18:1(11Z)) + Cytidine triphosphate => CDP-DG(16:1(9Z)/18:1(11Z)) + Pyrophosphate; enzyme: Phosphatidate cytidylyltransferase 2 (CDS2); EC 2.7.7.41
6. CDP-DG(16:1(9Z)/18:1(11Z)) + Glycerol 3-phosphate => Cytidine monophosphate + PGP(16:1(9Z)/18:1(11Z)); enzyme: CDP-diacylglycerol--glycerol-3-phosphate 3-phosphatidyltransferase, mitochondrial (PGS1); EC 2.7.8.5
7. Water + PGP(16:1(9Z)/18:1(11Z)) => PG(16:1(9Z)/18:1(11Z)) + Phosphate; enzyme: Protein tyrosine phosphatase, mitochondrial 1 (PTPMT1)
8. CDP-DG(18:2(9Z,12Z)/18:1(9Z)) + PG(16:1(9Z)/18:1(11Z)) => Cytidine monophosphate + CL(16:1(9Z)/18:1(11Z)/18:2(9Z,12Z)/18:1(9Z)); enzyme: CRLS1 protein (CRLS1)

## Linked pathways
Glycolysis via Dihydroxyacetone phosphate

## Proteins
Glycerol-3-phosphate dehydrogenase [NAD(+)], cytoplasmic (GPD1, Q5EA88); Phosphatidate cytidylyltransferase 2 (CDS2, A0JNC1); Dihydroxyacetone phosphate acyltransferase (GNPAT, A4IF87); CDP-diacylglycerol--glycerol-3-phosphate 3-phosphatidyltransferase, mitochondrial (PGS1, Q2KJ28); CRLS1 protein (CRLS1, A5PJS7); Protein tyrosine phosphatase, mitochondrial 1 (PTPMT1, Q2NKZ7); 1-acyl-sn-glycerol-3-phosphate acyltransferase delta (AGPAT4, Q5E9R2)

## Metabolites
CDP-DG(16:1(9Z)/18:1(11Z)); CDP-DG(18:2(9Z,12Z)/18:1(9Z)); CL(16:1(9Z)/18:1(11Z)/18:2(9Z,12Z)/18:1(9Z)); Coenzyme A; Cytidine monophosphate; Cytidine triphosphate; Dihydroxyacetone phosphate; Glycerol 3-phosphate; Hydrogen Ion; LPA(16:1(9Z)/0:0); NAD; NADH; PA(16:1(9Z)/18:1(11Z)); PG(16:1(9Z)/18:1(11Z)); PGP(16:1(9Z)/18:1(11Z)); Palmitoleyl-CoA; Phosphate; Pyrophosphate; Water; cis-Vaccenoyl-CoA